One subsystem of AGORA2 Cronobacter sakazakii ATCC BAA 894, a genome-scale metabolic model of Cronobacter sakazakii ATCC BAA 894, version 2.01: 12 reactions and 17 genes.

reaction | equation | compartment | EC | gene rule | PMID
2-Hydroxybutyrate:NAD+ Oxidoreductase | 2-Hydroxybutyrate + NAD+ ⇌ 2-Oxobutanoate + H+ + NADH | cytosol | 1.1.1.27 | g.683.peg.259 or g.683.peg.2219 | -
2-Oxobutanoate formate lyase | 2-Oxobutanoate + CoA → Formate + Propanoyl-CoA | cytosol | 2.3.1.54 | g.683.peg.1469 or g.683.peg.648 or g.683.peg.3148 | -
2-Methylcitrate Synthase | H2O + Oxaloacetate + Propanoyl-CoA → 2-methylcitrate(3-) + CoA + H+ | cytosol | 2.3.3.5 | g.683.peg.3514 | -
Phosphate acetyltransferase | phosphate + Propanoyl-CoA → CoA + Propanoyl phosphate | cytosol | 2.3.1.8 | g.683.peg.3670 | -
Propionate kinase | ADP + Propanoyl phosphate ⇌ ATP + Propionate | cytosol | 2.7.2.1 | g.683.peg.3222 | -
Acetate Coenzyme A Ligase (ADP-Forming) | ATP + CoA + Propionate → ADP + phosphate + Propanoyl-CoA | cytosol | 6.2.1.13 | g.683.peg.551 and unknown gene | -
S 2 Methyl 3 oxopropanoyl CoA pyruvate carboxyltransferase | (S)-methylmalonyl-CoA(5-) + Pyruvate ⇌ Oxaloacetate + Propanoyl-CoA | cytosol | - | g.683.peg.2593 | -
Malonyl CoA pyruvate carboxytransferase | Malonyl-CoA + Pyruvate ⇌ Acetyl-CoA + Oxaloacetate | cytosol | - | g.683.peg.2593 | -
3-Hydroxypropionate Dehydrogenase | 3-hydroxypropionate + NAD+ ⇌ H+ + 3-oxopropanoate + NADH | cytosol | 1.1.1.59 | g.683.peg.763 | -
3-Oxopropanoate:NADP+ oxidoreductase (decarboxylating, CoA-acetylating) | CoA + 3-oxopropanoate + NADP+ ⇌ H+ + Malonyl-CoA + NADPH | cytosol | - | g.683.peg.3307 | -
Acetoacetyl Coenzyme A:Acetate Coa-Transferase | Acetoacetate + ATP + CoA → Acetoacetyl-CoA + AMP + Diphosphate | cytosol | 6.2.1.16 | unknown gene and (g.683.peg.707 or g.683.peg.559) | -
2-Methylisocitrate Dehydratase | (Z)-but-2-ene-1,2,3-tricarboxylate + H2O ⇌ (2S,3R)-3-hydroxybutane-1,2,3-tricarboxylate | cytosol | 4.2.1.99 | g.683.peg.643 or g.683.peg.2415 or g.683.peg.2294 | -

Subsystem: Propanoate metabolism